ADP-L-glycero-beta-D-manno-heptose biosynthesis in Turicimonas muris
Subsystem of YL45 (AGStecher/OMM12-Resource), a genome-scale metabolic model of Turicimonas muris. It holds 3 reactions and 3 genes.

- ADP-D-glycero-D-manno-heptose <=> ADP-L-glycero-D-manno-heptose in the cytosol. ADP-D-glycero-D-manno-heptose 6-epimerase (EC 5.1.3.20), encoded by QQQ97637_1. KEGG R05176; MetaNetX MNXR95551.
- Sedoheptulose7-phosphate <=> D-Glycero-D-manno-heptose7-phosphate in the cytosol. D-glycero-beta-D-manno-heptose-7-phosphate aldose-ketose-isomerase (EC 5.3.1.28), encoded by QQQ97328_1. MetaNetX MNXR104235.
- ATP + D-Glycero-D-manno-heptose7-phosphate => H+ + ADP + D-Glycero-D-manno-heptose1-7-bisphosphate in the cytosol. ATP:D-glycero-beta-D-manno-heptose 7-phosphate 1-phosphotransferase (EC 2.7.1.167), encoded by QQQ97636_1. MetaNetX MNXR109732.